Flavonoid, isoflavonoid, and polyphenol metabolism in Parabacteroides distasonis CL03T12C09
Subsystem of AGORA2 Parabacteroides distasonis CL03T12C09, a genome-scale metabolic model of Parabacteroides distasonis CL03T12C09, version 2.01. It holds 14 reactions and 16 genes.
Reactions are grouped by the subsystem they have in other AGORA2 strains.

- S-Adenosyl-L-methionine + zymosterol ⇌ S-Adenosyl-L-homocysteine + Fecosterol + H+ in the cytoplasm. S-Adenosyl-L-methionine:zymosterol C-methyltransferase, encoded by FQN59_RS11725 or HMPREF1075_RS13025.
- S-Adenosyl-L-methionine + Cycloartenol ⇌ 24-Methylenecycloartanol + S-Adenosyl-L-homocysteine + H+ in the cytoplasm. S-Adenosyl-L-methionine: Cycloartenol Methyltransferase, encoded by FQN59_RS11725 or HMPREF1075_RS13025.
- 16-Methoxy-2,3-dihydro-3-hydroxytabersonine + S-Adenosyl-L-methionine ⇌ S-Adenosyl-L-homocysteine + Deacetoxyvindoline + H+ in the cytoplasm. S-adenosyl-L-methionine:16-methoxy-2,3-dihydro-3-hydroxytabersonine N-methyltransferase, encoded by panB or HMPREF1075_RS08940.
- Deoxylimonate + H2O ⇌ Deoxylimononic acid D-ring-lactone + H+ in the cytoplasm. Deoxylimonate A-ring-lactonohydrolase, encoded by WP_005854073.1 or WP_036629102.1 or HMPREF1075_RS00605.
- gamma-Coniceine + NADPH ⇌ Coniine + NADP+ in the cytoplasm. Gamma-Coniceine reductase, encoded by WP_005854238.1.
- 4-Methylumbelliferyl acetate + H2O ⇌ Acetate + H+ + Hymecromone in the cytoplasm. 4-Methylumbelliferyl-acetate acylhydrolase, encoded by HMPREF1075_RS16115.
- NAD+ + (R)-Mandelate ⇌ Benzoylformate + H+ + NADH in the cytoplasm. (R)-mandelate:NAD+ 2-oxidoreductase, encoded by HMPREF1075_RS15720 or FQN59_RS09000.
- H2O + NAD+ + (R)-(+)-Citronellal ⇌ Citronellate + 2 H+ + NADH in the cytoplasm. (R)-(+)-Citronellal:NAD+ Oxidoreductase, encoded by HMPREF1075_RS15720 or FQN59_RS09000.
- H2O + NAD+ + (S)-3,7-Dimethyloct-6-enal ⇌ Citronellate + 2 H+ + NADH in the cytoplasm. (S)-(-)-Citronellal:NAD+ Oxidoreductase, encoded by HMPREF1075_RS15720 or FQN59_RS09000.
- NADP+ + Thiomorpholine 3-carboxylate ⇌ 3,4-Dehydrothiomorpholine-3-carboxylate + H+ + NADPH in the cytoplasm. thiomorpholine-3-carboxylate:NADP+ 5,6-oxidoreductase, encoded by WP_005856494.1.
- NAD+ + Thiomorpholine 3-carboxylate ⇌ 3,4-Dehydrothiomorpholine-3-carboxylate + H+ + NADH in the cytoplasm. thiomorpholine-3-carboxylate:NAD+ 5,6-oxidoreductase, encoded by WP_005856494.1.
- Gibberellin 3 + UDPglucose ⇌ Gibberellin 2-O-beta-D-glucoside + H+ + UDP in the cytoplasm. UDPglucose:gibberellin 2-O-beta-D-glucosyltransferase, encoded by HMPREF1075_RS15030.
- Violaxanthin ⇌ Neoxanthin in the cytoplasm. violaxanthin-neoxanthin isomerase (epoxide-opening), encoded by HMPREF1075_RS18605 or HMPREF1075_RS09970 or HMPREF1075_RS14460.
- 9-cis-Neoxanthin ⇌ 9-cis-Violaxanthin in the cytoplasm. violaxanthin-neoxanthin isomerase (epoxide-opening), encoded by HMPREF1075_RS18605 or HMPREF1075_RS14460 or HMPREF1075_RS09970.